Porphyrin and chlorophyll metabolism in an organism or community that the file does not name
Subsystem of bc1002 (lanl/metconsin), a genome-scale metabolic model of an organism or community that the file does not name. It holds 13 reactions and 1 gene.
The model file names no subsystems; reactions are grouped by the subsystem or pathway that their identifiers have in BiGG, VMH, KEGG or MetaCyc, so a group may be only a fragment of its pathway.

reaction | equation | compartment | EC | gene rule | PMID
rxn03540_c0: adenosylcobyric acid synthase (glutamine-hydrolysing) | 4 H2O + 4 ATP + 4 L-Glutamine + Adenosyl cobyrinate diamide → 4 ADP + 4 Phosphate + 4 L-Glutamate + 4 H+ + Adenosylcobyric acid | cytosol | 6.3.5.10 | MAKIAIDN_04275 | -
rxn00029_c0: 5-aminolevulinate hydro-lyase (adding 5-aminolevulinate and cyclizing; porphobilinogen-forming) | 2 5-Aminolevulinate → H+ + 2 H2O + Porphobilinogen | cytosol | 4.2.1.24 | - | -
rxn00060_c0: porphobilinogen:(4-[2-carboxyethyl]-3-[carboxymethyl]pyrrol-2-yl)methyltransferase (hydrolysing) | H2O + 4 Porphobilinogen → 4 NH3 + Hydroxymethylbilane | cytosol | 4.3.1.8, 2.5.1.61 | - | -
rxn02264_c0: Hydroxymethylbilane hydro-lyase(cyclizing) | Hydroxymethylbilane → UroporphyrinogenIII + H2O | cytosol | 4.2.1.75 | - | -
rxn02287_c0: S-Adenosyl-L-methionine:uroporphyrin-III C-methyltransferase | UroporphyrinogenIII + 2 S-Adenosyl-L-methionine → 2 S-Adenosyl-homocysteine + H+ + Precorrin 2 | cytosol | 2.1.1.107 | - | -
rxn13395_c0: sirohydrochlorin dehydrogenase | Precorrin 2 + NADP → 2 H+ + NADPH + Sirohydrochlorin | cytosol | - | - | -
rxn02056_c0: S-Adenosyl-L-methionine:uroporphyrin-III C-methyltransferase | Fe2+ + Sirohydrochlorin → 2 H+ + Siroheme | cytosol | 4.99.1.4 | - | -
rxn02897_c0: Nicotinate-nucleotide:dimethylbenzimidazole phospho-D-ribosyltransferase | Nicotinate ribonucleotide + Dimethylbenzimidazole → H+ + Niacin + alpha-Ribazole 5'-phosphate | cytosol | 2.4.2.21 | - | -
rxn03150_c0: alpha-ribazole 5-phosphate phosphatase | H2O + alpha-Ribazole 5'-phosphate → alpha-Ribazole + Phosphate | cytosol | 3.1.3.73 | - | -
rxn03538_c0: Adenosylcobalamin 5'-phosphate synthase | Adenosylcobinamide-GDP + alpha-Ribazole → GMP + Calomide + H+ | cytosol | 2.7.8.26 | - | -
rxn05029_c0: ATP:cobinamide Cobeta-adenosyltransferase | ATP + Cobinamide + H+ → Triphosphate + Adenosyl cobinamide | cytosol | 2.5.1.17 | - | -
rxn03536_c0: Adenosyl cobinamide kinase | ATP + Adenosyl cobinamide → H+ + ADP + Adenosyl cobinamide phosphate | cytosol | 2.7.1.156 | - | -
rxn03537_c0: Adenosyl cobinamide phosphate guanyltransferase | GTP + Adenosyl cobinamide phosphate → PPi + H+ + Adenosylcobinamide-GDP | cytosol | 2.7.7.62 | - | -